Model Exported from COBRA Toolbox (emilpaulitz/PCM): glycerolipid metabolism
Organism: an organism or community that the file does not name
6 reactions and 3 genes.

- Phosphatidate + CoA => Acyl-CoA + 1-Acyl-sn-glycerol 3-phosphate in the chloroplast. acyl-CoA:1-acyl-sn-glycerol-3-phosphate 2-O-acyltransferase, encoded by ATSus_1_4G37810. Imported from aragem model, gpr from Uniprot
- Acyl-CoA + sn-Glycerol 3-phosphate => 2 H+, proton + 1-Acyl-sn-glycerol 3-phosphate + CoA in the chloroplast. acyl-CoA:sn-glycerol-3-phosphate 1-O-acyltransferase, encoded by ATSus_1_1G38760.
- Adenosine 5-diphosphate + H+, proton + sn-Glycerol 3-phosphate => Adenosine 5-triphosphate + Glycerol in the chloroplast. ATP:glycerol 3-phosphotransferase (reversible), no gene assigned. Evidence and GPR from Uniprot or BRENDA
- Adenosine 5-triphosphate + Glycerol => Adenosine 5-diphosphate + H+, proton + sn-Glycerol 3-phosphate in the chloroplast. ATP:glycerol 3-phosphotransferase, no gene assigned. Evidence and GPR from Uniprot or BRENDA
- 2 H+, proton + 1-Acyl-sn-glycerol 3-phosphate + CoA => Acyl-CoA + sn-Glycerol 3-phosphate in the chloroplast. acyl-CoA:sn-glycerol-3-phosphate 1-O-acyltransferase (reversible), encoded by ATSus_1_1G38760.
- UDP-Glucose + H+, proton + Sulfite => H2O, water + UDP-6-sulfoquinovose in the chloroplast. UDP-sulfoquinovose synthase (EC 3.13.1.1), encoded by ATSus_1_4G40290. KEGG R05775.